A KEGG organism pathway
Organism: Desulfobaculum bizertense (Prokaryotes > Bacteria > Thermodesulfobacteriota > Desulfobaculum) (part 3 of 5)
Derived from the reference map by orthology, which does not show that the pathway is active here.

Reaction sequence 43 (genes listed for only part of it)
2. Malonyl-[acp] methyl ester <=> 3-Ketoglutaryl-[acp] methyl ester. Malonyl-[acp] methyl ester + Malonyl-[acyl-carrier protein] <=> 3-Ketoglutaryl-[acp] methyl ester + CO2 + Acyl-carrier protein (R10115, EC 2.3.1.179). Catalysed by 3-oxoacyl-[acyl-carrier-protein] synthase II: fabF.
3. 3-Ketoglutaryl-[acp] methyl ester <=> 3-Hydroxyglutaryl-[acp] methyl ester. 3-Ketoglutaryl-[acp] methyl ester + NADPH + H+ <=> 3-Hydroxyglutaryl-[acp] methyl ester + NADP+ (R10116, EC 1.1.1.100). Catalysed by 3-oxoacyl-[acyl-carrier protein] reductase: fabG.
4. 3-Hydroxyglutaryl-[acp] methyl ester <=> Enoylglutaryl-[acp] methyl ester. 3-Hydroxyglutaryl-[acp] methyl ester <=> Enoylglutaryl-[acp] methyl ester + H2O (R10117, EC 4.2.1.59). Catalysed by 3-hydroxyacyl-[acyl-carrier-protein] dehydratase: fabZ.
5. Enoylglutaryl-[acp] methyl ester <=> Glutaryl-[acp] methyl ester. Enoylglutaryl-[acp] methyl ester + NADPH + H+ <=> Glutaryl-[acp] methyl ester + NADP+ (R10118, EC 1.3.1.10). Catalysed by enoyl-[acyl-carrier protein] reductase I: LWC08_01055.
6. Glutaryl-[acp] methyl ester <=> 3-Ketopimeloyl-[acp] methyl ester. Glutaryl-[acp] methyl ester + Malonyl-[acyl-carrier protein] <=> 3-Ketopimeloyl-[acp] methyl ester + CO2 + Acyl-carrier protein (R10119, EC 2.3.1.179). Catalysed by 3-oxoacyl-[acyl-carrier-protein] synthase II: fabF.
7. 3-Ketopimeloyl-[acp] methyl ester <=> 3-Hydroxypimeloyl-[acp] methyl ester. 3-Ketopimeloyl-[acp] methyl ester + NADPH + H+ <=> 3-Hydroxypimeloyl-[acp] methyl ester + NADP+ (R10120, EC 1.1.1.100). Catalysed by 3-oxoacyl-[acyl-carrier protein] reductase: fabG.
8. 3-Hydroxypimeloyl-[acp] methyl ester <=> Enoylpimeloyl-[acp] methyl ester. 3-Hydroxypimeloyl-[acp] methyl ester <=> Enoylpimeloyl-[acp] methyl ester + H2O (R10121, EC 4.2.1.59). Catalysed by 3-hydroxyacyl-[acyl-carrier-protein] dehydratase: fabZ.
9. Enoylpimeloyl-[acp] methyl ester <=> Pimeloyl-[acyl-carrier protein] methyl ester. Enoylpimeloyl-[acp] methyl ester + NADPH + H+ <=> Pimeloyl-[acyl-carrier protein] methyl ester + NADP+ (R10122, EC 1.3.1.10). Catalysed by enoyl-[acyl-carrier protein] reductase I: LWC08_01055.
10. Pimeloyl-[acyl-carrier protein] methyl ester <=> Pimeloyl-[acyl-carrier protein]. Reaction R09725. No gene is listed for this step.

Reaction sequence 44 (genes listed for only part of it)
1. GTP <=> 2,5-Diamino-6-(5-phospho-D-ribosylamino)pyrimidin-4(3H)-one. GTP + 4 H2O <=> Formate + 2,5-Diamino-6-(5-phospho-D-ribosylamino)pyrimidin-4(3H)-one + 2 Orthophosphate (R00425, EC 3.5.4.25). Catalysed by 3,4-dihydroxy 2-butanone 4-phosphate synthase / GTP cyclohydrolase II: LWC08_13235.
2. 2,5-Diamino-6-(5-phospho-D-ribosylamino)pyrimidin-4(3H)-one <=> 5-Amino-6-(5'-phosphoribosylamino)uracil. 2,5-Diamino-6-(5-phospho-D-ribosylamino)pyrimidin-4(3H)-one + H2O <=> 5-Amino-6-(5'-phosphoribosylamino)uracil + Ammonia (R03459, EC 3.5.4.26). Catalysed by diaminohydroxyphosphoribosylaminopyrimidine deaminase / 5-amino-6-(5-phosphoribosylamino)uracil reductase: ribD (LWC08_13245).
3. 5-Amino-6-(5'-phosphoribosylamino)uracil <=> 5-Amino-6-(5'-phospho-D-ribitylamino)uracil. 5-Amino-6-(5'-phospho-D-ribitylamino)uracil + NADP+ <=> 5-Amino-6-(5'-phosphoribosylamino)uracil + NADPH + H+ (R03458, EC 1.1.1.193). Catalysed by diaminohydroxyphosphoribosylaminopyrimidine deaminase / 5-amino-6-(5-phosphoribosylamino)uracil reductase: ribD.
4. 5-Amino-6-(5'-phospho-D-ribitylamino)uracil <=> 5-Amino-6-(1-D-ribitylamino)uracil. Reaction R07280. No gene is listed for this step.
5. New starting compound: D-Ribulose 5-phosphate <=> L-3,4-Dihydroxybutan-2-one 4-phosphate. D-Ribulose 5-phosphate <=> L-3,4-Dihydroxybutan-2-one 4-phosphate + Formate (R07281, EC 4.1.99.12). Catalysed by 3,4-dihydroxy 2-butanone 4-phosphate synthase: ribB (LWC08_04620); 3,4-dihydroxy 2-butanone 4-phosphate synthase / GTP cyclohydrolase II: LWC08_13235.
6. 5-Amino-6-(1-D-ribitylamino)uracil + L-3,4-Dihydroxybutan-2-one 4-phosphate <=> 6,7-Dimethyl-8-(D-ribityl)lumazine. 5-Amino-6-(1-D-ribitylamino)uracil + L-3,4-Dihydroxybutan-2-one 4-phosphate <=> 6,7-Dimethyl-8-(D-ribityl)lumazine + 2 H2O + Orthophosphate (R04457, EC 2.5.1.78). Catalysed by 6,7-dimethyl-8-ribityllumazine synthase: ribE (LWC08_13230).
7. 6,7-Dimethyl-8-(D-ribityl)lumazine <=> Riboflavin. 2 6,7-Dimethyl-8-(D-ribityl)lumazine <=> Riboflavin + 5-Amino-6-(1-D-ribitylamino)uracil (R00066, EC 2.5.1.9). Catalysed by riboflavin synthase: LWC08_13240.
8. Riboflavin <=> FMN. ATP + Riboflavin <=> ADP + FMN (R00549, EC 2.7.1.26). Catalysed by riboflavin kinase / FMN adenylyltransferase: LWC08_11875.
9. FMN <=> FAD. ATP + FMN <=> Diphosphate + FAD (R00161, EC 2.7.7.2). Catalysed by riboflavin kinase / FMN adenylyltransferase: LWC08_11875.

Reaction sequence 45 (genes listed for only part of it)
1. 5-Phospho-alpha-D-ribose 1-diphosphate <=> 1-(5-Phospho-D-ribosyl)-ATP. 1-(5-Phospho-D-ribosyl)-ATP + Diphosphate <=> ATP + 5-Phospho-alpha-D-ribose 1-diphosphate (R01071, EC 2.4.2.17). Catalysed by ATP phosphoribosyltransferase: hisG (LWC08_12110).
2. 1-(5-Phospho-D-ribosyl)-ATP <=> Phosphoribosyl-AMP. Reaction R04035. No gene is listed for this step.
3. Phosphoribosyl-AMP <=> 5-(5-Phospho-D-ribosylaminoformimino)-1-(5-phosphoribosyl)-imidazole-4-carboxamide. Phosphoribosyl-AMP + H2O <=> 5-(5-Phospho-D-ribosylaminoformimino)-1-(5-phosphoribosyl)-imidazole-4-carboxamide (R04037, EC 3.5.4.19). Catalysed by phosphoribosyl-AMP cyclohydrolase: hisI (LWC08_12115).
4. 5-(5-Phospho-D-ribosylaminoformimino)-1-(5-phosphoribosyl)-imidazole-4-carboxamide <=> N-(5'-Phospho-D-1'-ribulosylformimino)-5-amino-1-(5''-phospho-D-ribosyl)-4-imidazolecarboxamide (R04640, EC 5.3.1.16). Catalysed by phosphoribosylformimino-5-aminoimidazole carboxamide ribotide isomerase: hisA (LWC08_00670).
5. N-(5'-Phospho-D-1'-ribulosylformimino)-5-amino-1-(5''-phospho-D-ribosyl)-4-imidazolecarboxamide <=> D-erythro-1-(Imidazol-4-yl)glycerol 3-phosphate. N-(5'-Phospho-D-1'-ribulosylformimino)-5-amino-1-(5''-phospho-D-ribosyl)-4-imidazolecarboxamide + L-Glutamine <=> D-erythro-1-(Imidazol-4-yl)glycerol 3-phosphate + 1-(5'-Phosphoribosyl)-5-amino-4-imidazolecarboxamide + L-Glutamate (R04558, EC 4.3.2.10). Catalysed by imidazole glycerol-phosphate synthase subunit HisF: hisF (LWC08_05810); imidazole glycerol-phosphate synthase subunit HisH: hisH (LWC08_05805).
6. D-erythro-1-(Imidazol-4-yl)glycerol 3-phosphate <=> 3-(Imidazol-4-yl)-2-oxopropyl phosphate. D-erythro-1-(Imidazol-4-yl)glycerol 3-phosphate <=> 3-(Imidazol-4-yl)-2-oxopropyl phosphate + H2O (R03457, EC 4.2.1.19). Catalysed by imidazoleglycerol-phosphate dehydratase: hisB (LWC08_00660).
7. 3-(Imidazol-4-yl)-2-oxopropyl phosphate <=> L-Histidinol phosphate. L-Histidinol phosphate + 2-Oxoglutarate <=> 3-(Imidazol-4-yl)-2-oxopropyl phosphate + L-Glutamate (R03243, EC 2.6.1.9). Catalysed by histidinol-phosphate aminotransferase: hisC (LWC08_10815).
8. L-Histidinol phosphate <=> L-Histidinol. Reaction R03013. No gene is listed for this step.
9. L-Histidinol <=> L-Histidinal. L-Histidinol + NAD+ <=> L-Histidinal + NADH + H+ (R03012, EC 1.1.1.23). Catalysed by histidinol dehydrogenase: hisD (LWC08_01070).
10. L-Histidinal <=> L-Histidine. L-Histidinal + H2O + NAD+ <=> L-Histidine + NADH + H+ (R01163, EC 1.1.1.23). Catalysed by histidinol dehydrogenase: hisD.

Reaction sequence 46
1. ADP <=> dADP. dADP + Thioredoxin disulfide + H2O <=> Thioredoxin + ADP (R02017, EC 1.17.4.1). Catalysed by ribonucleoside-diphosphate reductase alpha chain: LWC08_11545.
2. dADP <=> dATP. ATP + dADP <=> ADP + dATP (R01137, EC 2.7.4.6). Catalysed by nucleoside-diphosphate kinase: ndk.
3. New starting compound: GDP <=> dGDP. dGDP + Thioredoxin disulfide + H2O <=> GDP + Thioredoxin (R02019, EC 1.17.4.1). Catalysed by ribonucleoside-diphosphate reductase alpha chain: LWC08_11545.
4. dGDP <=> dGTP. ATP + dGDP <=> ADP + dGTP (R01857, EC 2.7.4.6). Catalysed by nucleoside-diphosphate kinase: ndk.
5. New starting compound: CDP <=> dCDP. dCDP + Thioredoxin disulfide + H2O <=> Thioredoxin + CDP (R02024, EC 1.17.4.1). Catalysed by ribonucleoside-diphosphate reductase alpha chain: LWC08_11545.
6. dCDP <=> dCTP. ATP + dCDP <=> ADP + dCTP (R02326, EC 2.7.4.6). Catalysed by nucleoside-diphosphate kinase: ndk.
7. New starting compound: UDP <=> dUDP. dUDP + Thioredoxin disulfide + H2O <=> Thioredoxin + UDP (R02018, EC 1.17.4.1). Catalysed by ribonucleoside-diphosphate reductase alpha chain: LWC08_11545.
8. dUDP <=> dUTP. ATP + dUDP <=> ADP + dUTP (R02331, EC 2.7.4.6). Catalysed by nucleoside-diphosphate kinase: ndk.

Reaction sequence 47 (genes listed for only part of it)
1. Cob(II)yrinate a,c diamide <=> Adenosyl cobyrinate a,c diamide. Reaction R12184. No gene is listed for this step.
2. Adenosyl cobyrinate a,c diamide <=> Adenosyl cobyrinate hexaamide. Adenosyl cobyrinate a,c diamide + 4 L-Glutamine + 4 ATP + 4 H2O <=> Adenosyl cobyrinate hexaamide + 4 L-Glutamate + 4 Orthophosphate + 4 ADP (R05225, EC 6.3.5.10). Catalysed by adenosylcobyric acid synthase: LWC08_10265.
3. Adenosyl cobyrinate hexaamide <=> Adenosyl cobinamide. ATP + Adenosyl cobyrinate hexaamide + (R)-1-Aminopropan-2-ol <=> ADP + Orthophosphate + Adenosyl cobinamide (R07302, EC 6.3.1.10). Catalysed by adenosylcobinamide-phosphate synthase: LWC08_07610.
4. Adenosyl cobinamide <=> Adenosyl cobinamide phosphate. Adenosyl cobinamide + ATP <=> Adenosyl cobinamide phosphate + ADP (R05221, EC 2.7.1.156). Catalysed by adenosylcobinamide kinase / adenosylcobinamide-phosphate guanylyltransferase: cobU (LWC08_12765). Alternatively: Adenosyl cobinamide + GTP <=> Adenosyl cobinamide phosphate + GDP (R06558, EC 2.7.1.156). Catalysed by adenosylcobinamide kinase / adenosylcobinamide-phosphate guanylyltransferase: cobU.
- Alternative to steps 3-4: Adenosyl cobyrinate hexaamide <=> Adenosyl cobinamide phosphate. Adenosyl cobyrinate hexaamide + D-1-Aminopropan-2-ol O-phosphate + ATP <=> Adenosyl cobinamide phosphate + ADP + Orthophosphate (R06529, EC 6.3.1.10). Catalysed by adenosylcobinamide-phosphate synthase: LWC08_07610.
5. Adenosyl cobinamide phosphate <=> Adenosine-GDP-cobinamide. Adenosyl cobinamide phosphate + GTP <=> Adenosine-GDP-cobinamide + Diphosphate (R05222, EC 2.7.7.62). Catalysed by adenosylcobinamide kinase / adenosylcobinamide-phosphate guanylyltransferase: cobU.
6. New starting compound: Dimethylbenzimidazole <=> N1-(5-Phospho-alpha-D-ribosyl)-5,6-dimethylbenzimidazole. Nicotinate D-ribonucleotide + Dimethylbenzimidazole <=> Nicotinate + N1-(5-Phospho-alpha-D-ribosyl)-5,6-dimethylbenzimidazole + H+ (R04148, EC 2.4.2.21). Catalysed by nicotinate-nucleotide--dimethylbenzimidazole phosphoribosyltransferase: cobT (LWC08_10545).
7. N1-(5-Phospho-alpha-D-ribosyl)-5,6-dimethylbenzimidazole <=> alpha-Ribazole. Reaction R04594. No gene is listed for this step.
8. Adenosine-GDP-cobinamide + alpha-Ribazole <=> Cobamide coenzyme. Cobamide coenzyme + GMP <=> Adenosine-GDP-cobinamide + alpha-Ribazole (R05223, EC 2.7.8.26). Catalysed by adenosylcobinamide-GDP ribazoletransferase: LWC08_12430.

Reaction sequence 48 (genes listed for only part of it)
1. Uroporphyrinogen III <=> Precorrin 2. Reaction R03194 (cobA), as in step 1 of reaction sequence 36.
2. Precorrin 2 <=> Precorrin 3A. S-Adenosyl-L-methionine + Precorrin 2 <=> S-Adenosyl-L-homocysteine + Precorrin 3A + H+ (R03948, EC 2.1.1.130). Catalysed by precorrin-2/cobalt-factor-2 C20-methyltransferase: cobI.
3. Precorrin 3A <=> Precorrin 3B. Reaction R05217. No gene is listed for this step.
4. Precorrin 3B <=> Precorrin 4. S-Adenosyl-L-methionine + Precorrin 3B <=> S-Adenosyl-L-homocysteine + Precorrin 4 (R05180, EC 2.1.1.131). Catalysed by precorrin-3B C17-methyltransferase / cobalt-factor III methyltransferase: cobJ.
5. Precorrin 4 <=> Precorrin 5. S-Adenosyl-L-methionine + Precorrin 4 <=> S-Adenosyl-L-homocysteine + Precorrin 5 (R05181, EC 2.1.1.133). Catalysed by precorrin-4/cobalt-precorrin-4 C11-methyltransferase: cobM.
6. Precorrin 5 <=> Precorrin 6X. Reaction R05219. No gene is listed for this step.
7. Precorrin 6X <=> Precorrin 6Y. Reaction R05150. No gene is listed for this step.
8. Precorrin 6Y <=> Precorrin 8X. 2 S-Adenosyl-L-methionine + Precorrin 6Y <=> 2 S-Adenosyl-L-homocysteine + Precorrin 8X + CO2 (R05149, EC 2.1.1.132). Catalysed by precorrin-6B C5,15-methyltransferase / cobalt-precorrin-6B C5,C15-methyltransferase: cbiE.
9. Precorrin 8X <=> Hydrogenobyrinate (R05177, EC 5.4.99.61). Catalysed by precorrin-8X/cobalt-precorrin-8 methylmutase: LWC08_13080.
10. Hydrogenobyrinate <=> Hydrogenobyrinate a,c diamide. Hydrogenobyrinate + 2 L-Glutamine + 2 ATP + 2 H2O <=> Hydrogenobyrinate a,c diamide + 2 Orthophosphate + 2 L-Glutamate + 2 ADP (R05224, EC 6.3.5.9). Catalysed by cobyrinic acid a,c-diamide synthase: LWC08_10480, LWC08_12045.
11. Hydrogenobyrinate a,c diamide <=> Cob(II)yrinate a,c diamide. Hydrogenobyrinate a,c diamide + Cobalt ion + ATP + H2O <=> Cob(II)yrinate a,c diamide + Orthophosphate + ADP + H+ (R05227, EC 6.6.1.2). Catalysed by cobaltochelatase CobS: LWC08_02290.

Reaction sequence 49 (genes listed for only part of it)
1. L-Glutamyl-tRNA(Glu) <=> (S)-4-Amino-5-oxopentanoate. L-Glutamyl-tRNA(Glu) + NADPH + H+ <=> (S)-4-Amino-5-oxopentanoate + tRNA(Glu) + NADP+ (R04109, EC 1.2.1.70). Catalysed by glutamyl-tRNA reductase: hemA (LWC08_04360).
2. (S)-4-Amino-5-oxopentanoate <=> 5-Aminolevulinate. 5-Aminolevulinate <=> (S)-4-Amino-5-oxopentanoate (R02272, EC 5.4.3.8). Catalysed by glutamate-1-semialdehyde 2,1-aminomutase: hemL (LWC08_10845).
3. 5-Aminolevulinate <=> Porphobilinogen. 2 5-Aminolevulinate <=> Porphobilinogen + 2 H2O (R00036, EC 4.2.1.24). Catalysed by porphobilinogen synthase: hemB (LWC08_08450).
4. Porphobilinogen <=> Hydroxymethylbilane. 4 Porphobilinogen + H2O <=> Hydroxymethylbilane + 4 Ammonia (R00084, EC 2.5.1.61). Catalysed by hydroxymethylbilane synthase: hemC (LWC08_10610).
5. Hydroxymethylbilane <=> Uroporphyrinogen III. Hydroxymethylbilane <=> Uroporphyrinogen III + H2O (R03165, EC 4.2.1.75). Catalysed by uroporphyrinogen III methyltransferase / synthase: cobA.
6. Uroporphyrinogen III <=> Precorrin 2. Reaction R03194 (cobA), as in step 1 of reaction sequence 36.
7. Precorrin 2 <=> Sirohydrochlorin. Reaction R03947 (LWC08_04370), as in step 2 of reaction sequence 36.
8. Sirohydrochlorin <=> Siroheme. Reaction R02864. No gene is listed for this step.

Reaction sequence 50 (genes listed for only part of it)
1. Sulfur-carrier protein <=> Adenylyl-[sulfur-carrier protein]. Sulfur-carrier protein + ATP <=> Adenylyl-[sulfur-carrier protein] + Diphosphate (R07459, EC 2.7.7.73). Catalysed by sulfur carrier protein ThiS adenylyltransferase: LWC08_12450, thiF (LWC08_13535).
2. Adenylyl-[sulfur-carrier protein] <=> Thiocarboxy-[sulfur-carrier protein]. Reaction R07461. No gene is listed for this step.
3. New starting compound: L-Tyrosine <=> Iminoglycine. L-Tyrosine + S-Adenosyl-L-methionine + Reduced acceptor <=> Iminoglycine + 4-Cresol + 5'-Deoxyadenosine + L-Methionine + Acceptor (R10246, EC 4.1.99.19). Catalysed by 2-iminoacetate synthase: hydG (LWC08_11115), thiH (LWC08_13540).
4. 1-Deoxy-D-xylulose 5-phosphate + Iminoglycine + Thiocarboxy-[sulfur-carrier protein] <=> 2-[(2R,5Z)-2-Carboxy-4-methylthiazol-5(2H)-ylidene]ethyl phosphate. 1-Deoxy-D-xylulose 5-phosphate + Iminoglycine + Thiocarboxy-[sulfur-carrier protein] <=> 2-[(2R,5Z)-2-Carboxy-4-methylthiazol-5(2H)-ylidene]ethyl phosphate + Sulfur-carrier protein + 2 H2O (R10247, EC 2.8.1.10). Catalysed by thiazole synthase: LWC08_13545.
5. 2-[(2R,5Z)-2-Carboxy-4-methylthiazol-5(2H)-ylidene]ethyl phosphate <=> 2-(2-Carboxy-4-methylthiazol-5-yl)ethyl phosphate. Reaction R09977. No gene is listed for this step.
6. New starting compound: Aminoimidazole ribotide <=> 4-Amino-2-methyl-5-(phosphooxymethyl)pyrimidine. Aminoimidazole ribotide + S-Adenosyl-L-methionine <=> 4-Amino-2-methyl-5-(phosphooxymethyl)pyrimidine + 5'-Deoxyadenosine + L-Methionine + Formate + CO (R03472, EC 4.1.99.17). Catalysed by phosphomethylpyrimidine synthase: thiC (LWC08_13525).
7. 4-Amino-2-methyl-5-(phosphooxymethyl)pyrimidine <=> 4-Amino-5-hydroxymethyl-2-methylpyrimidine diphosphate. Reaction R04509. No gene is listed for this step.
8. 4-Amino-5-hydroxymethyl-2-methylpyrimidine diphosphate + 2-(2-Carboxy-4-methylthiazol-5-yl)ethyl phosphate <=> Thiamin monophosphate. 4-Amino-5-hydroxymethyl-2-methylpyrimidine diphosphate + 2-(2-Carboxy-4-methylthiazol-5-yl)ethyl phosphate <=> Thiamin monophosphate + Diphosphate + CO2 (R10712, EC 2.5.1.3). Catalysed by thiamine-phosphate pyrophosphorylase: thiE (LWC08_08185), thiE (LWC08_13530).
9. Thiamin monophosphate <=> Thiamin diphosphate. ATP + Thiamin monophosphate <=> ADP + Thiamin diphosphate (R00617, EC 2.7.4.16). Catalysed by thiamine-monophosphate kinase: thiL (LWC08_13345).

Reaction sequence 51
1. L-Glutamine <=> Carbamoyl phosphate. 2 ATP + L-Glutamine + HCO3- + H2O <=> 2 ADP + Orthophosphate + L-Glutamate + Carbamoyl phosphate (R00575, EC 6.3.5.5). Catalysed by carbamoyl-phosphate synthase large subunit: carB (LWC08_08090); carbamoyl-phosphate synthase small subunit: carA (LWC08_05960).
2. Carbamoyl phosphate <=> N-Carbamoyl-L-aspartate. Carbamoyl phosphate + L-Aspartate <=> Orthophosphate + N-Carbamoyl-L-aspartate (R01397, EC 2.1.3.2). Catalysed by aspartate carbamoyltransferase catalytic subunit: LWC08_12135.
3. N-Carbamoyl-L-aspartate <=> (S)-Dihydroorotate. (S)-Dihydroorotate + H2O <=> N-Carbamoyl-L-aspartate (R01993, EC 3.5.2.3). Catalysed by dihydroorotase: LWC08_12130.
4. (S)-Dihydroorotate <=> Orotate. (S)-Dihydroorotate + NAD+ <=> Orotate + H+ + NADH (R01869, EC 1.3.1.14). Catalysed by dihydroorotate dehydrogenase electron transfer subunit: LWC08_08045; dihydroorotate dehydrogenase (NAD+) catalytic subunit: LWC08_08040.
5. Orotate + 5-Phospho-alpha-D-ribose 1-diphosphate <=> Orotidine 5'-phosphate. Orotidine 5'-phosphate + Diphosphate <=> Orotate + 5-Phospho-alpha-D-ribose 1-diphosphate (R01870, EC 2.4.2.10). Catalysed by orotate phosphoribosyltransferase: pyrE (LWC08_12195).
6. Orotidine 5'-phosphate <=> UMP. Orotidine 5'-phosphate <=> UMP + CO2 (R00965, EC 4.1.1.23). Catalysed by orotidine-5'-phosphate decarboxylase: pyrF (LWC08_07710).

Reaction sequence 52
1. UDP <=> dUDP. Reaction R02018 (LWC08_11545), as in step 7 of reaction sequence 46.
2. dUDP <=> dUTP. Reaction R02331 (ndk), as in step 8 of reaction sequence 46.
3. dUTP <=> dUMP. dUTP + H2O <=> dUMP + Diphosphate (R02100, EC 3.6.1.23). Catalysed by dUTP diphosphatase: dut (LWC08_06095).
4. dUMP <=> dTMP. 5,10-Methylenetetrahydrofolate + dUMP + NADPH + H+ <=> Tetrahydrofolate + dTMP + NADP+ (R06613, EC 2.1.1.148). Catalysed by thymidylate synthase (FAD): thyX (LWC08_00140), thyX (LWC08_15060).
5. dTMP <=> dTDP. ATP + dTMP <=> ADP + dTDP (R02094, EC 2.7.4.9). Catalysed by dTMP kinase: tmk (LWC08_13615).
6. dTDP <=> dTTP. ATP + dTDP <=> ADP + dTTP (R02093, EC 2.7.4.6). Catalysed by nucleoside-diphosphate kinase: ndk.

Reaction sequence 53 (genes listed for only part of it)
1. L-Aspartate <=> 4-Phospho-L-aspartate. Reaction R00480 (LWC08_04235), as in step 1 of reaction sequence 6.
2. 4-Phospho-L-aspartate <=> L-Aspartate 4-semialdehyde. Reaction R02291 (LWC08_00990), as in step 2 of reaction sequence 6.
3. L-Aspartate 4-semialdehyde <=> L-Homoserine. L-Homoserine + NAD+ <=> L-Aspartate 4-semialdehyde + NADH + H+ (R01773, EC 1.1.1.3). Catalysed by homoserine dehydrogenase: LWC08_00210. Alternatively: L-Homoserine + NADP+ <=> L-Aspartate 4-semialdehyde + NADPH + H+ (R01775, EC 1.1.1.3). Catalysed by homoserine dehydrogenase: LWC08_00210.
4. L-Homoserine <=> O-Succinyl-L-homoserine. Reaction R01777. No gene is listed for this step.
5. O-Succinyl-L-homoserine <=> L-Cystathionine. Reaction R03260. No gene is listed for this step.
6. From the product of step 3: L-Homoserine <=> O-Phospho-L-homoserine. Reaction R01771. No gene is listed for this step.
7. O-Phospho-L-homoserine <=> L-Cystathionine. Reaction R13363. No gene is listed for this step.
8. L-Cystathionine <=> L-Homocysteine. Reaction R01286. No gene is listed for this step.
9. L-Homocysteine <=> L-Methionine. 5-Methyltetrahydrofolate + L-Homocysteine <=> Tetrahydrofolate + L-Methionine (R00946, EC 2.1.1.13). Catalysed by 5-methyltetrahydrofolate--homocysteine methyltransferase: LWC08_05400; methionine synthase / methylenetetrahydrofolate reductase (NADH): LWC08_00680.

Reaction sequence 54 (genes listed for only part of it)
1. Chorismate <=> 3-[(1-Carboxyvinyl)oxy]benzoate. Chorismate <=> 3-[(1-Carboxyvinyl)oxy]benzoate + H2O (R10666, EC 4.2.1.151). Catalysed by chorismate dehydratase: LWC08_04340.
2. 3-[(1-Carboxyvinyl)oxy]benzoate <=> 6-Amino-6-deoxyfutalosine. S-Adenosyl-L-methionine + 3-[(1-Carboxyvinyl)oxy]benzoate + H2O <=> 6-Amino-6-deoxyfutalosine + L-Methionine + HCO3- (R10667, EC 2.5.1.120). Catalysed by aminodeoxyfutalosine synthase: mqnE (LWC08_10440).
3. 6-Amino-6-deoxyfutalosine <=> Futalosine. Reaction R10695. No gene is listed for this step.
4. Futalosine <=> Dehypoxanthine futalosine. Futalosine + H2O <=> Dehypoxanthine futalosine + Hypoxanthine (R08587, EC 3.2.2.26). Catalysed by futalosine hydrolase: mqnB (LWC08_10920).
5. Dehypoxanthine futalosine <=> Cyclic dehypoxanthine futalosine. Dehypoxanthine futalosine + S-Adenosyl-L-methionine <=> Cyclic dehypoxanthine futalosine + 5'-Deoxyadenosine + L-Methionine (R08588, EC 1.21.98.1). Catalysed by cyclic dehypoxanthinyl futalosine synthase: mqnC (LWC08_00875).
6. Cyclic dehypoxanthine futalosine <=> 1,4-Dihydroxy-6-naphthoate. Cyclic dehypoxanthine futalosine <=> 1,4-Dihydroxy-6-naphthoate + Glycerone (R08589, EC 4.1.99.29). Catalysed by 5,8-dihydroxy-2-naphthoate synthase: LWC08_10925.

Reaction sequence 55 (genes listed for only part of it)
1. Phosphoenolpyruvate + D-Erythrose 4-phosphate <=> 2-Dehydro-3-deoxy-D-arabino-heptonate 7-phosphate. Reaction R01826. No gene is listed for this step.
2. 2-Dehydro-3-deoxy-D-arabino-heptonate 7-phosphate <=> 3-Dehydroquinate. Reaction R03083. No gene is listed for this step.
3. 3-Dehydroquinate <=> 3-Dehydroshikimate. 3-Dehydroquinate <=> 3-Dehydroshikimate + H2O (R03084, EC 4.2.1.10). Catalysed by 3-dehydroquinate dehydratase II: LWC08_04705.
4. 3-Dehydroshikimate <=> Shikimate. Reaction R02413. No gene is listed for this step.
5. Shikimate <=> Shikimate 3-phosphate. ATP + Shikimate <=> ADP + Shikimate 3-phosphate (R02412, EC 2.7.1.71). Catalysed by shikimate kinase: aroL (LWC08_09310), LWC08_10685.
6. Shikimate 3-phosphate <=> 5-O-(1-Carboxyvinyl)-3-phosphoshikimate. Phosphoenolpyruvate + Shikimate 3-phosphate <=> Orthophosphate + 5-O-(1-Carboxyvinyl)-3-phosphoshikimate (R03460, EC 2.5.1.19). Catalysed by 3-phosphoshikimate 1-carboxyvinyltransferase: aroA (LWC08_10780).
7. 5-O-(1-Carboxyvinyl)-3-phosphoshikimate <=> Chorismate. 5-O-(1-Carboxyvinyl)-3-phosphoshikimate <=> Chorismate + Orthophosphate (R01714, EC 4.2.3.5). Catalysed by chorismate synthase: aroC (LWC08_10435).

Reaction sequence 56 (genes listed for only part of it)
1. Acetyl-CoA <=> Malonyl-CoA. ATP + Acetyl-CoA + HCO3- <=> ADP + Orthophosphate + Malonyl-CoA (R00742, EC 6.4.1.2). Catalysed by acetyl-CoA carboxylase carboxyl transferase subunit alpha: LWC08_06370.
2. Malonyl-CoA <=> Malonyl-[acyl-carrier protein]. Malonyl-CoA + Acyl-carrier protein <=> CoA + Malonyl-[acyl-carrier protein] (R01626, EC 2.3.1.39). Catalysed by [acyl-carrier-protein] S-malonyltransferase: LWC08_07315.
3. From the substrate of step 1: Acetyl-CoA <=> Acetyl-[acyl-carrier protein]. Reaction R01624. No gene is listed for this step.
4. Acetyl-[acyl-carrier protein] + Malonyl-[acyl-carrier protein] <=> Acetoacetyl-[acp]. Reaction R04355 (fabF), as in step 1 of reaction sequence 1.
- Alternative to steps 3-4: Acetyl-CoA + Malonyl-[acyl-carrier protein] <=> Acetoacetyl-[acp]. Acetyl-CoA + Malonyl-[acyl-carrier protein] <=> Acetoacetyl-[acp] + CoA + CO2 (R10707, EC 2.3.1.180). Catalysed by 3-oxoacyl-[acyl-carrier-protein] synthase III: LWC08_13275.

Reaction sequence 57 (genes listed for only part of it)
1. AMP <=> IMP. Reaction R00181. No gene is listed for this step.
2. IMP <=> Inosine. IMP + H2O <=> Inosine + Orthophosphate (R01126, EC 3.1.3.5). Catalysed by 5'/3'-nucleotidase: surE (LWC08_13625).
3. From the substrate of step 1: AMP <=> Adenosine. AMP + H2O <=> Adenosine + Orthophosphate (R00183, EC 3.1.3.5). Catalysed by 5'/3'-nucleotidase: surE.
4. Adenosine <=> Inosine. Adenosine + H2O <=> Inosine + Ammonia (R01560, EC 3.5.4.4). Catalysed by purine-nucleoside/S-methyl-5'-thioadenosine phosphorylase / adenosine deaminase: LWC08_07275.
5. Inosine <=> Hypoxanthine. Inosine + Orthophosphate <=> Hypoxanthine + alpha-D-Ribose 1-phosphate (R01863, EC 2.4.2.1). Catalysed by purine-nucleoside phosphorylase: LWC08_06395; purine-nucleoside/S-methyl-5'-thioadenosine phosphorylase / adenosine deaminase: LWC08_07275.
6. Hypoxanthine <=> Xanthine. Reaction R01768 or R01769. No gene is listed for this step.
7. Xanthine <=> Urate. Reaction R02103 or R02107. No gene is listed for this step.

Reaction sequence 58
1. Chorismate <=> Prephenate (R01715, EC 5.4.99.5). Catalysed by chorismate mutase / prephenate dehydratase: pheA (LWC08_10790).
2. Prephenate <=> 3-(4-Hydroxyphenyl)pyruvate. Prephenate + NAD+ <=> 3-(4-Hydroxyphenyl)pyruvate + CO2 + NADH + H+ (R01728, EC 1.3.1.12). Catalysed by prephenate dehydrogenase: LWC08_10775.
3. 3-(4-Hydroxyphenyl)pyruvate <=> L-Tyrosine. L-Tyrosine + 2-Oxoglutarate <=> 3-(4-Hydroxyphenyl)pyruvate + L-Glutamate (R00734, EC 2.6.1.1, 2.6.1.9). Catalysed by aspartate aminotransferase: LWC08_11390; histidinol-phosphate aminotransferase: hisC; aspartate aminotransferase: LWC08_14725.

Reaction sequence 59 (genes listed for only part of it)
1. Tetrahydrofolate <=> 5,10-Methylenetetrahydrofolate. 5,10-Methylenetetrahydrofolate + Glycine + H2O <=> Tetrahydrofolate + L-Serine (R00945, EC 2.1.2.1). Catalysed by glycine hydroxymethyltransferase: LWC08_13255, LWC08_13405.
2. 5,10-Methylenetetrahydrofolate <=> 5,10-Methenyltetrahydrofolate. 5,10-Methylenetetrahydrofolate + NADP+ <=> 5,10-Methenyltetrahydrofolate + NADPH (R01220, EC 1.5.1.5). Catalysed by methylenetetrahydrofolate dehydrogenase (NADP+) / methenyltetrahydrofolate cyclohydrolase: folD (LWC08_14410).
3. 5,10-Methenyltetrahydrofolate <=> 10-Formyltetrahydrofolate. 5,10-Methenyltetrahydrofolate + H2O <=> 10-Formyltetrahydrofolate + H+ (R01655, EC 3.5.4.9). Catalysed by methylenetetrahydrofolate dehydrogenase (NADP+) / methenyltetrahydrofolate cyclohydrolase: folD.
4. 10-Formyltetrahydrofolate <=> Tetrahydrofolate. Reaction R00943. No gene is listed for this step.

Reaction sequence 60 (genes listed for only part of it)
1. Pimeloyl-[acyl-carrier protein] <=> 8-Amino-7-oxononanoate. Reaction R10124. No gene is listed for this step.
2. New starting compound: Pimeloyl-CoA <=> 8-Amino-7-oxononanoate. Reaction R03210. No gene is listed for this step.
3. 8-Amino-7-oxononanoate <=> 7,8-Diaminononanoate. S-Adenosyl-L-methionine + 8-Amino-7-oxononanoate <=> S-Adenosyl-4-methylthio-2-oxobutanoate + 7,8-Diaminononanoate (R03231, EC 2.6.1.62). Catalysed by adenosylmethionine---8-amino-7-oxononanoate aminotransferase: bioA (LWC08_06200).
4. 7,8-Diaminononanoate <=> Dethiobiotin. ATP + 7,8-Diaminononanoate + CO2 <=> ADP + Orthophosphate + Dethiobiotin (R03182, EC 6.3.3.3). Catalysed by dethiobiotin synthetase: bioD (LWC08_06205).
5. Dethiobiotin <=> Biotin. Dethiobiotin + Sulfur donor + 2 S-Adenosyl-L-methionine + 2 e- + 2 H+ <=> Biotin + 2 L-Methionine + 2 5'-Deoxyadenosine (R01078, EC 2.8.1.6). Catalysed by biotin synthase: LWC08_01305, hydE (LWC08_11125), bioB (LWC08_12030), LWC08_13890.

Reaction sequence 61 (genes listed for only part of it)
1. Pyruvate <=> (R)-2-Methylmalate. Reaction R07399. No gene is listed for this step.
2. (R)-2-Methylmalate <=> 2-Methylmaleate. (R)-2-Methylmalate <=> 2-Methylmaleate + H2O (R03896, EC 4.2.1.35). Catalysed by 3-isopropylmalate/(R)-2-methylmalate dehydratase large subunit: leuC; 3-isopropylmalate/(R)-2-methylmalate dehydratase small subunit: LWC08_01375.
3. 2-Methylmaleate <=> D-erythro-3-Methylmalate. 2-Methylmaleate + H2O <=> D-erythro-3-Methylmalate (R03898, EC 4.2.1.35). Catalysed by 3-isopropylmalate/(R)-2-methylmalate dehydratase large subunit: leuC; 3-isopropylmalate/(R)-2-methylmalate dehydratase small subunit: LWC08_01375.
4. D-erythro-3-Methylmalate <=> 2-Oxobutanoate. 2-Oxobutanoate + CO2 + NADH + H+ <=> D-erythro-3-Methylmalate + NAD+ (R00994, EC 1.1.1.85). Catalysed by 3-isopropylmalate dehydrogenase: leuB.

Reaction sequence 62 (genes listed for only part of it)
1. D-Glucose 1-phosphate <=> UDP-glucose. Reaction R00289 (galU), as in step 3 of reaction sequence 25.
2. UDP-glucose <=> Amylose. Reaction R00292. No gene is listed for this step.
3. From the substrate of step 1: D-Glucose 1-phosphate <=> ADP-glucose. Reaction R00948. No gene is listed for this step.
4. ADP-glucose <=> Amylose. ADP-glucose + Amylose <=> ADP + Amylose (R02421, EC 2.4.1.21). Catalysed by starch synthase: glgA (LWC08_05985).
5. Amylose <=> Starch (R02110, EC 2.4.1.18). Catalysed by 1,4-alpha-glucan branching enzyme: glgB (LWC08_13350).

Reaction sequence 63 (genes listed for only part of it)
1. 3-Phospho-D-glycerate <=> 3-Phosphonooxypyruvate. 3-Phospho-D-glycerate + NAD+ <=> 3-Phosphonooxypyruvate + NADH + H+ (R01513, EC 1.1.1.95). Catalysed by D-3-phosphoglycerate dehydrogenase / 2-oxoglutarate reductase: LWC08_01560.
2. 3-Phosphonooxypyruvate <=> O-Phospho-L-serine. Reaction R04173. No gene is listed for this step.
3. O-Phospho-L-serine <=> L-Serine. O-Phospho-L-serine + H2O <=> L-Serine + Orthophosphate (R00582, EC 3.1.3.3). Catalysed by phosphoserine phosphatase: serB (LWC08_14625).

Reaction sequence 64 (genes listed for only part of it)
1. L-Methionine <=> S-Adenosyl-L-methionine. Orthophosphate + Diphosphate + S-Adenosyl-L-methionine <=> ATP + L-Methionine + H2O (R00177, EC 2.5.1.6). Catalysed by S-adenosylmethionine synthetase: metK (LWC08_12500).
2. S-Adenosyl-L-methionine <=> S-Adenosyl-L-homocysteine. Reaction R04858. No gene is listed for this step.
3. S-Adenosyl-L-homocysteine <=> L-Homocysteine. S-Adenosyl-L-homocysteine + H2O <=> Adenosine + L-Homocysteine (R00192, EC 3.13.2.1). Catalysed by adenosylhomocysteinase: ahcY (LWC08_12415).
4. L-Serine + L-Homocysteine <=> L-Cystathionine. Reaction R01290. No gene is listed for this step.

Reaction sequence 65 (genes listed for only part of it)
1. L-Arginine <=> Agmatine. L-Arginine <=> Agmatine + CO2 (R00566, EC 4.1.1.19). Catalysed by arginine decarboxylase: speA (LWC08_06655).
2. Agmatine <=> Putrescine. Agmatine + H2O <=> Putrescine + Urea (R01157, EC 3.5.3.11). Catalysed by agmatinase: speB (LWC08_06640).
3. New starting compound: S-Adenosyl-L-methionine <=> S-Adenosylmethioninamine. Reaction R00178. No gene is listed for this step.
4. S-Adenosylmethioninamine + Putrescine <=> Spermidine. Reaction R01920. No gene is listed for this step.

Reaction sequence 66
1. Starch <=> D-Glucose 1-phosphate. Starch + Orthophosphate <=> Amylose + D-Glucose 1-phosphate (R02111, EC 2.4.1.1). Catalysed by glycogen phosphorylase: glgP (LWC08_06090); 4-alpha-glucanotransferase: malQ (LWC08_12270), malQ (LWC08_13355).
2. D-Glucose 1-phosphate <=> D-Glucose 6-phosphate (R08639, EC 5.4.2.2). Catalysed by phosphomannomutase / phosphoglucomutase: LWC08_13860.

Reaction sequence 67 (genes listed for only part of it)
1. GMP <=> Guanosine. GMP + H2O <=> Guanosine + Orthophosphate (R01227, EC 3.1.3.5). Catalysed by 5'/3'-nucleotidase: surE.
2. Guanosine <=> Guanine. Guanosine + Orthophosphate <=> Guanine + alpha-D-Ribose 1-phosphate (R02147, EC 2.4.2.1). Catalysed by purine-nucleoside phosphorylase: LWC08_06395; purine-nucleoside/S-methyl-5'-thioadenosine phosphorylase / adenosine deaminase: LWC08_07275.
3. Guanine <=> Xanthine. Reaction R01676. No gene is listed for this step.
4. Xanthine <=> Urate. Reaction R02103 or R02107. No gene is listed for this step.

Reaction sequence 68 (genes listed for only part of it)
1. 5-(2-Hydroxyethyl)-4-methylthiazole <=> 4-Methyl-5-(2-phosphooxyethyl)thiazole. ATP + 5-(2-Hydroxyethyl)-4-methylthiazole <=> ADP + 4-Methyl-5-(2-phosphooxyethyl)thiazole (R04448, EC 2.7.1.50). Catalysed by hydroxyethylthiazole kinase: thiM (LWC08_08190).
2. New starting compound: 4-Amino-5-hydroxymethyl-2-methylpyrimidine <=> 4-Amino-2-methyl-5-(phosphooxymethyl)pyrimidine. Reaction R03471. No gene is listed for this step.
3. 4-Amino-2-methyl-5-(phosphooxymethyl)pyrimidine <=> 4-Amino-5-hydroxymethyl-2-methylpyrimidine diphosphate. Reaction R04509. No gene is listed for this step.
4. 4-Amino-5-hydroxymethyl-2-methylpyrimidine diphosphate + 4-Methyl-5-(2-phosphooxyethyl)thiazole <=> Thiamin monophosphate. 4-Amino-5-hydroxymethyl-2-methylpyrimidine diphosphate + 4-Methyl-5-(2-phosphooxyethyl)thiazole <=> Diphosphate + Thiamin monophosphate (R03223, EC 2.5.1.3). Catalysed by thiamine-phosphate pyrophosphorylase: thiE.

Reaction sequence 69 (genes listed for only part of it)
1. Sedoheptulose 7-phosphate <=> D-glycero-alpha-D-manno-Heptose 7-phosphate (R09769, EC 5.3.1.28). Catalysed by D-sedoheptulose 7-phosphate isomerase: LWC08_10600.
2. D-glycero-alpha-D-manno-Heptose 7-phosphate <=> D-glycero-alpha-D-manno-Heptose 1,7-bisphosphate. Reaction R09770. No gene is listed for this step.
3. D-glycero-alpha-D-manno-Heptose 1,7-bisphosphate <=> D-glycero-alpha-D-manno-Heptose 1-phosphate. D-glycero-alpha-D-manno-Heptose 1,7-bisphosphate + H2O <=> D-glycero-alpha-D-manno-Heptose 1-phosphate + Orthophosphate (R09771, EC 3.1.3.83). Catalysed by D-glycero-D-manno-heptose 1,7-bisphosphate phosphatase: LWC08_00595.
4. D-glycero-alpha-D-manno-Heptose 1-phosphate <=> GDP-D-glycero-alpha-D-manno-heptose. Reaction R09772. No gene is listed for this step.

Reaction sequence 70 (genes listed for only part of it)
1. UDP-N-acetyl-alpha-D-glucosamine <=> UDP-N-acetyl-2-amino-2-deoxy-D-glucuronate. UDP-N-acetyl-alpha-D-glucosamine + 2 NAD+ + H2O <=> UDP-N-acetyl-2-amino-2-deoxy-D-glucuronate + 2 NADH + 2 H+ (R00421, EC 1.1.1.136). Catalysed by UDP-N-acetyl-D-glucosamine/UDP-N-acetyl-D-galactosamine dehydrogenase: LWC08_10910.
2. UDP-N-acetyl-2-amino-2-deoxy-D-glucuronate <=> UDP-N-acetyl-D-galactosaminuronic acid. Reaction R08706. No gene is listed for this step.

Name of this pathway: Metabolic pathways - Desulfobaculum bizertense
KEGG pathway pbiz01100
